Pathway: Ascorbate and aldarate metabolism - Sphingopyxis sp. FD7
KEGG pathway spfd00053
Organism: Sphingopyxis sp. FD7 (Prokaryotes > Bacteria > Alphaproteobacteria > Sphingopyxis)
Derived from the reference map by orthology, which does not show that the pathway is active here.
Only part of this genome's gene assignments is listed here.
Class: Metabolism > Carbohydrate metabolism

UDP-GlcA/GalA biosynthesis, UDP-Glc => UDP-GlcA => UDP-GalA (module M00999, complete in this genome)
Step 1: UDP-glucose => UDP-glucuronate. UDP-glucose + H2O + 2 NAD+ <=> UDP-glucuronate + 2 NADH + 2 H+ (R00286, EC 1.1.1.22). Catalysed by UDPglucose 6-dehydrogenase: SPYCA_1440.
Step 2: UDP-glucuronate <=> UDP-D-galacturonate (R01385, EC 5.1.3.6). Catalysed by UDP-glucuronate 4-epimerase: SPYCA_1428.

Further reactions
  L-Gulonate <=> L-Gulono-1,4-lactone. L-Gulono-1,4-lactone + H2O <=> L-Gulonate (R02933, EC 3.1.1.17). Catalysed by gluconolactonase: SPYCA_2820.
  D-Glucuronolactone <=> D-Glucarate. D-Glucuronolactone + NAD+ + 2 H2O <=> D-Glucarate + NADH + H+ (R02957, EC 1.2.1.3). Catalysed by aldehyde dehydrogenase (NAD+): SPYCA_0211.
  2,5-Dioxopentanoate <=> 2-Oxoglutarate. 2,5-Dioxopentanoate + NADP+ + H2O <=> 2-Oxoglutarate + NADPH + H+ (R00264, EC 1.2.1.3). Catalysed by aldehyde dehydrogenase (NAD+): SPYCA_0211.

Modules complete in this genome
  UDP-GlcA/GalA biosynthesis, UDP-Glc => UDP-GlcA => UDP-GalA (M00999)
